Cardiolipin Biosynthesis CL(i-13:0/i-19:0/a-17:0/a-25:0)[rac] (SMP0473098)

Organism: Homo sapiens
Category: Metabolite Pathway / Metabolic

Summary
Cardiolipin (CL) is an important component of the inner mitochondrial membrane where it constitutes about 20% of the total lipid composition. It is essential for the optimal function of numerous enzymes that are involved in mitochondrial energy metabolism (Wikipedia). Cardiolipin biosynthesis occurs mainly in the mitochondria, but there also exists an alternative synthesis route for CDP-diacylglycerol that takes place in the endoplasmic reticulum. This second route may supplement this pathway. All membrane-localized enzymes are coloured dark green in the image. First, dihydroxyacetone phosphate (or glycerone phosphate) from glycolysis is used by the cytosolic enzyme glycerol-3-phosphate dehydrogenase [NAD(+)] to synthesize sn-glycerol 3-phosphate. Second, the mitochondrial outer membrane enzyme glycerol-3-phosphate acyltransferase esterifies an acyl-group to the sn-1 position of sn-glycerol 3-phosphate to form 1-acyl-sn-glycerol 3-phosphate (lysophosphatidic acid or LPA). Third, the enzyme 1-acyl-sn-glycerol-3-phosphate acyltransferase converts LPA into phosphatidic acid (PA or 1,2-diacyl-sn-glycerol 3-phosphate) by esterifying an acyl-group to the sn-2 position of the glycerol backbone. PA is then transferred to the inner mitochondrial membrane to continue cardiolipin synthesis. Fourth, magnesium-dependent phosphatidate cytidylyltransferase catalyzes the conversion of PA into CDP-diacylglycerol. Fifth, CDP-diacylglycerol--glycerol-3-phosphate 3-phosphatidyltransferase synthesizes phosphatidylglycerophosphate (PGP). Sixth, phosphatidylglycerophosphatase and protein-tyrosine phosphatase dephosphorylates PGP to form phosphatidylglycerol (PG). Last, cardiolipin synthase catalyzes the synthesis of cardiolipin by transferring a phosphatidyl group from a second CDP-diacylglycerol to PG. It requires a divalent metal cation cofactor.

References
PMID 16678169, PMID 21173190, PMID 22409430, PMID 16460752, PMID 24549054, PMID 7772607, PMID 14702039, PMID 17974005